leu_ana (SBRG/MetPath): Valine, Leucine, and Isoleucine Metabolism
Organism: Escherichia coli str. K-12 substr. MG1655
16 reactions and 15 genes.

- (R)-2,3-Dihydroxy-3-methylbutanoate → 3-Methyl-2-oxobutanoate + H2O in the cytosol. Dihydroxy-acid dehydratase (2,3-dihydroxy-3-methylbutanoate) (EC 4.2.1.9), encoded by ilvD [b3771].
- 3-Methyl-2-oxobutanoate + Acetyl-CoA + H2O → 3-Carboxy-3-hydroxy-4-methylpentanoate + Coenzyme A + H+ in the cytosol. 2-isopropylmalate synthase (EC 2.3.3.13), encoded by leuA [b0074].
- 2-Isopropylmaleate + H2O ⇌ 3-Carboxy-3-hydroxy-4-methylpentanoate in the cytosol. 2-isopropylmalate hydratase (EC 4.2.1.33), encoded by leuD [b0071] and leuC [b0072].
- 2-Oxoglutarate + L-Valine ⇌ 3-Methyl-2-oxobutanoate + L-Glutamate in the cytosol. Valine transaminase (EC 2.6.1.42, 2.6.1.6), encoded by ilvE [b3770].
- 3-Methyl-2-oxobutanoate + L-Alanine ⇌ Pyruvate + L-Valine in the cytosol. Valine-pyruvate aminotransferase (EC 2.6.1.66), encoded by avtA [b3572].
- 2-Oxobutanoate + H+ + Pyruvate → (S)-2-Aceto-2-hydroxybutanoate + CO2 in the cytosol. 2-aceto-2-hydroxybutanoate synthase (EC 2.2.1.6), encoded by (ilvN [b3670] and ilvB [b3671]) or (ilvI [b0077] and ilvH [b0078]).
- (S)-2-Aceto-2-hydroxybutanoate + H+ + Nicotinamide adenine dinucleotide phosphate - reduced ⇌ (R)-2,3-Dihydroxy-3-methylpentanoate + Nicotinamide adenine dinucleotide phosphate in the cytosol. Ketol-acid reductoisomerase (2-Acetolactate) (EC 1.1.1.86), encoded by ilvC [b3774].
- (R)-2,3-Dihydroxy-3-methylpentanoate → (S)-3-Methyl-2-oxopentanoate + H2O in the cytosol. Dihydroxy-acid dehydratase (2,3-dihydroxy-3-methylpentanoate) (EC 4.2.1.9), encoded by ilvD [b3771].
- 2-Oxoglutarate + L-Isoleucine ⇌ (S)-3-Methyl-2-oxopentanoate + L-Glutamate in the cytosol. Isoleucine transaminase (EC 2.6.1.42), encoded by ilvE [b3770].
- 4-Methyl-2-oxopentanoate + L-Glutamate → 2-Oxoglutarate + L-Leucine in the cytosol. Leucine transaminase (irreversible) (EC 2.6.1.42, 2.6.1.6, 2.6.1.67), encoded by ilvE [b3770] or tyrB [b4054].
- H+ + 2 Pyruvate → (S)-2-Acetolactate + CO2 in the cytosol. Acetolactate synthase (EC 2.2.1.6), encoded by (ilvN [b3670] and ilvB [b3671]) or (ilvI [b0077] and ilvH [b0078]).
- (R)-2,3-Dihydroxy-3-methylbutanoate + Nicotinamide adenine dinucleotide phosphate ⇌ (S)-2-Acetolactate + H+ + Nicotinamide adenine dinucleotide phosphate - reduced in the cytosol. Ketol-acid reductoisomerase (2,3-dihydroxy-3-methylbutanoate) (EC 1.1.1.383, 1.1.1.86), encoded by ilvC [b3774].
- 3-Carboxy-2-hydroxy-4-methylpentanoate + Nicotinamide adenine dinucleotide → 3-Carboxy-4-methyl-2-oxopentanoate + H+ + Nicotinamide adenine dinucleotide - reduced in the cytosol. 3-isopropylmalate dehydrogenase (EC 1.1.1.85), encoded by leuB [b0073].
- 3-Carboxy-4-methyl-2-oxopentanoate + H+ → 4-Methyl-2-oxopentanoate + CO2 in the cytosol. 2-Oxo-4-methyl-3-carboxypentanoate decarboxylation (EC 1.1.1.85), spontaneous (no gene).
- 3-Carboxy-2-hydroxy-4-methylpentanoate ⇌ 2-Isopropylmaleate + H2O in the cytosol. 3-isopropylmalate dehydratase (EC 4.2.1.33), encoded by leuD [b0071] and leuC [b0072].
- L-Threonine → 2-Oxobutanoate + Ammonium in the cytosol. L-threonine deaminase (EC 4.3.1.19), encoded by tdcB [b3117] or ilvA [b3772].

Genes: ilvN, ilvB, ilvI, ilvH, ilvD, ilvE, leuB, leuD, leuC, leuA, ilvC, tyrB, tdcB, ilvA, avtA